Pathway: Lipopolysaccharide biosynthesis - Shewanella baltica OS155
KEGG pathway sbl00540
Organism: Shewanella baltica OS155 (Prokaryotes > Bacteria > other Gammaproteobacteria > Shewanella)
The steps and any description are KEGG's general ones. This genome's genes are matched to them by orthology.
Class: Metabolism > Glycan biosynthesis and metabolism

Lipopolysaccharide (LPS) is the major component of the outer membrane of Gram-negative bacteria consisting of three domains: a hydrophobic anchor called lipid A, a non-repeating core oligosaccharide (OS) and a repetitive glycan polymer called O-antigen or O-polysaccharide (O-PS). The enzymes for the biosynthesis of lipid A are well conserved among Gram-negative bacterial species. The core OS connecting lipid A with O-antigen is divided into inner and outer parts. Five core types, K-12 and R1-R4, are identified in Escherichia coli, with the common inner part composed of Kdo (ketodeoxyoctulosonic acid) and Hep (heptose) residues and the outer part made of various sugar residues. O-antigen is the most variable part used for serotyping of pathogenic Escherichia coli, where about 170 types are known. All three domains are involved in toxicity, pathogenicity, antimicrobial resistance and other activities.

KDO2-lipid A biosynthesis, Raetz pathway, LpxL-LpxM type (module M00060, complete in this genome)
1) UDP-N-acetyl-alpha-D-glucosamine => UDP-3-O-(3-hydroxytetradecanoyl)-N-acetylglucosamine. (3R)-3-Hydroxytetradecanoyl-[acyl-carrier protein] + UDP-N-acetyl-alpha-D-glucosamine <=> Acyl-carrier protein + UDP-3-O-(3-hydroxytetradecanoyl)-N-acetylglucosamine (R04567, EC 2.3.1.129). Catalysed by UDP-N-acetylglucosamine acyltransferase: Sbal_1462.
2) UDP-3-O-(3-hydroxytetradecanoyl)-N-acetylglucosamine => UDP-3-O-(3-hydroxytetradecanoyl)-D-glucosamine. UDP-3-O-(3-hydroxytetradecanoyl)-N-acetylglucosamine + H2O <=> UDP-3-O-(3-hydroxytetradecanoyl)-D-glucosamine + Acetate (R04587, EC 3.5.1.108). Catalysed by UDP-3-O-[3-hydroxymyristoyl] N-acetylglucosamine deacetylase: Sbal_0407.
3) UDP-3-O-(3-hydroxytetradecanoyl)-D-glucosamine => UDP-2,3-bis(3-hydroxytetradecanoyl)glucosamine. UDP-3-O-(3-hydroxytetradecanoyl)-D-glucosamine + (3R)-3-Hydroxytetradecanoyl-[acyl-carrier protein] <=> UDP-2,3-bis(3-hydroxytetradecanoyl)glucosamine + Acyl-carrier protein (R04550, EC 2.3.1.191). Catalysed by UDP-3-O-[3-hydroxymyristoyl] glucosamine N-acyltransferase: Sbal_1460.
4) UDP-2,3-bis(3-hydroxytetradecanoyl)glucosamine => Lipid X. UDP-2,3-bis(3-hydroxytetradecanoyl)glucosamine + H2O <=> UMP + Lipid X (R04549, EC 3.6.1.54). Catalysed by UDP-2,3-diacylglucosamine hydrolase: Sbal_1599.
5) UDP-2,3-bis(3-hydroxytetradecanoyl)glucosamine + Lipid X => Lipid A disaccharide. UDP-2,3-bis(3-hydroxytetradecanoyl)glucosamine + Lipid X <=> UDP + Lipid A disaccharide (R04606, EC 2.4.1.182). Catalysed by lipid-A-disaccharide synthase: Sbal_1463.
6) Lipid A disaccharide => 2,3,2'3'-Tetrakis(3-hydroxytetradecanoyl)-D-glucosaminyl-1,6-beta-D-glucosamine 1,4'-bisphosphate. ATP + Lipid A disaccharide <=> ADP + 2,3,2'3'-Tetrakis(3-hydroxytetradecanoyl)-D-glucosaminyl-1,6-beta-D-glucosamine 1,4'-bisphosphate (R04657, EC 2.7.1.130). Catalysed by tetraacyldisaccharide 4'-kinase: Sbal_1684.
7) 2,3,2'3'-Tetrakis(3-hydroxytetradecanoyl)-D-glucosaminyl-1,6-beta-D-glucosamine 1,4'-bisphosphate => 3-Deoxy-D-manno-octulosonyl-lipid IV(A). 2,3,2'3'-Tetrakis(3-hydroxytetradecanoyl)-D-glucosaminyl-1,6-beta-D-glucosamine 1,4'-bisphosphate + CMP-3-deoxy-D-manno-octulosonate <=> 3-Deoxy-D-manno-octulosonyl-lipid IV(A) + CMP (R04658, EC 2.4.99.12). Catalysed by 3-deoxy-D-manno-octulosonic-acid transferase: Sbal_0060.
8) 3-Deoxy-D-manno-octulosonyl-lipid IV(A) => KDO2-lipid IVA. 3-Deoxy-D-manno-octulosonyl-lipid IV(A) + CMP-3-deoxy-D-manno-octulosonate <=> KDO2-lipid IVA + CMP (R05074, EC 2.4.99.13). Catalysed by 3-deoxy-D-manno-octulosonic-acid transferase: Sbal_0060.
9) KDO2-lipid IVA => Lauroyl-KDO2-lipid IV(A). Dodecanoyl-[acyl-carrier protein] + KDO2-lipid IVA <=> Lauroyl-KDO2-lipid IV(A) + Acyl-carrier protein (R05146, EC 2.3.1.241). Catalysed by Kdo2-lipid IVA lauroyltransferase/acyltransferase: Sbal_3424.
10) Lauroyl-KDO2-lipid IV(A) => KDO2-lipid A. Tetradecanoyl-[acp] + Lauroyl-KDO2-lipid IV(A) <=> KDO2-lipid A + Acyl-carrier protein (R05075, EC 2.3.1.243). Catalysed by lauroyl-Kdo2-lipid IVA myristoyltransferase: Sbal_1876.

Further reactions
* 1-Dephospho-KDO2-lipid A => 1-PEtN-KDO2-lipid A. Phosphatidylethanolamine + 1-Dephospho-KDO2-lipid A <=> Diacylglycerol + 1-PEtN-KDO2-lipid A (R12202, EC 2.7.8.43). Catalysed by lipid A ethanolaminephosphotransferase: Sbal_2103.
* 3-Deoxy-D-manno-octulosonyl-lipid IV(A) => 4-O-Phospho-alpha-Kdo-(2->6)-lipid IVA. 3-Deoxy-D-manno-octulosonyl-lipid IV(A) + ATP <=> 4-O-Phospho-alpha-Kdo-(2->6)-lipid IVA + ADP (R09767, EC 2.7.1.166). Catalysed by 3-deoxy-D-manno-octulosonic acid kinase: Sbal_0061.
* (9Z)-Hexadec-9-enoyl-KDO2-lipid IV(A) => Palmitoleoyl-myristoyl-KDO2-lipid A. Tetradecanoyl-[acp] + (9Z)-Hexadec-9-enoyl-KDO2-lipid IV(A) <=> Palmitoleoyl-myristoyl-KDO2-lipid A + Acyl-carrier protein (R12197, EC 2.3.1.243). Catalysed by lauroyl-Kdo2-lipid IVA myristoyltransferase: Sbal_1876.
* KDO2-lipid A => KDO2-lipid A 1-(2-aminoethyl diphosphate). Phosphatidylethanolamine + KDO2-lipid A <=> Diacylglycerol + KDO2-lipid A 1-(2-aminoethyl diphosphate) (R11555, EC 2.7.8.43). Catalysed by lipid A ethanolaminephosphotransferase: Sbal_2103.
* KDO2-lipid A 1-(2-aminoethyl diphosphate) => KDO2-lipid A 1,4'-bis(2-aminoethyl diphosphate). Phosphatidylethanolamine + KDO2-lipid A 1-(2-aminoethyl diphosphate) <=> Diacylglycerol + KDO2-lipid A 1,4'-bis(2-aminoethyl diphosphate) (R11557, EC 2.7.8.43). Catalysed by lipid A ethanolaminephosphotransferase: Sbal_2103.
* Octadecanoyl-[acyl-carrier protein] + H. pylori KDO2-lipid IVA <=> Stearoyl-KDO2-lipid IVA + Acyl-carrier protein (R12193, EC 2.3.1.-). Catalysed by Kdo2-lipid IVA lauroyltransferase/acyltransferase: Sbal_3424.
* 3-Deoxy-D-manno-octulosonyl-lipid IV(A) + CMP-3-deoxy-D-manno-octulosonate <=> Di[3-deoxy-D-manno-octulosonyl]-lipid IV(A) + CMP (R06285, EC 2.4.99.13). Catalysed by 3-deoxy-D-manno-octulosonic-acid transferase: Sbal_0060.

Modules complete in this genome
* KDO2-lipid A biosynthesis, Raetz pathway, LpxL-LpxM type (M00060)
